Cardiolipin Biosynthesis CL(16:0/18:1(11Z)/18:1(9Z)/22:6(4Z,7Z,10Z,13Z,16Z,19Z)) (SMP0092652, PW093673)

Organism: Rattus norvegicus
Category: Metabolite Pathway / Metabolic

Reactions
1. NADH + Dihydroxyacetone phosphate + Hydrogen Ion => NAD + Glycerol 3-phosphate; catalysed by Glycerol-3-phosphate dehydrogenase [NAD(+)], cytoplasmic (Gpd1l)
2. Palmityl-CoA + Glycerol 3-phosphate => Coenzyme A + LPA(16:0/0:0); catalysed by Glycerol-3-phosphate acyltransferase 2, mitochondrial (Gpat2)
3. LPA(16:0/0:0) + cis-Vaccenoyl-CoA => Coenzyme A + PA(16:0/18:1(11Z)); catalysed by 1-acylglycerol-3-phosphate O-acyltransferase 1
4. Transport: PA(16:0/18:1(11Z)) [Mitochondrial Outer Membrane] => PA(16:0/18:1(11Z)) [Mitochondrial Inner Membrane]
5. Cytidine triphosphate + PA(16:0/18:1(11Z)) => CDP-DG(16:0/18:1(11Z)) + Pyrophosphate; catalysed by Phosphatidate cytidylyltransferase (Cds2); EC 2.7.7.41
6. CDP-DG(16:0/18:1(11Z)) + Glycerol 3-phosphate => Cytidine monophosphate + PGP(16:0/18:1(11Z)); catalysed by CDP-diacylglycerol--glycerol-3-phosphate 3-phosphatidyltransferase (Pgs1); EC 2.7.8.5
7. Water + PGP(16:0/18:1(11Z)) => PG(16:0/18:1(11Z)) + Phosphate; catalysed by Phosphatidylglycerophosphatase and protein-tyrosine phosphatase 1 (Ptpmt1)
8. CDP-DG(18:1(9Z)/22:6(4Z,7Z,10Z,13Z,16Z,19Z)) + PG(16:0/18:1(11Z)) => Cytidine monophosphate + CL(16:0/18:1(11Z)/18:1(9Z)/22:6(4Z,7Z,10Z,13Z,16Z,19Z)); catalysed by Cardiolipin synthase (CMP-forming) (Crls1)

Linked pathways
Glycolysis via Dihydroxyacetone phosphate

Proteins
Phosphatidate cytidylyltransferase (Cds2, G3V8W2); Phosphatidylglycerophosphatase and protein-tyrosine phosphatase 1 (Ptpmt1, G3V7B6); CDP-diacylglycerol--glycerol-3-phosphate 3-phosphatidyltransferase (Pgs1, D4A5W8); Cardiolipin synthase (CMP-forming) (Crls1, Q5U2V5); Glycerol-3-phosphate dehydrogenase [NAD(+)] (Gpd1l, D3ZAP9); Glycerol-3-phosphate acyltransferase 2, mitochondrial (Gpat2, D3ZI76); 1-acylglycerol-3-phosphate O-acyltransferase 1

Metabolites
CDP-DG(16:0/18:1(11Z)); CDP-DG(18:1(9Z)/22:6(4Z,7Z,10Z,13Z,16Z,19Z)); CL(16:0/18:1(11Z)/18:1(9Z)/22:6(4Z,7Z,10Z,13Z,16Z,19Z)); Coenzyme A; Cytidine monophosphate; Cytidine triphosphate; Dihydroxyacetone phosphate; Glycerol 3-phosphate; Hydrogen Ion; LPA(16:0/0:0); NAD; NADH; PA(16:0/18:1(11Z)); PG(16:0/18:1(11Z)); PGP(16:0/18:1(11Z)); Palmityl-CoA; Phosphate; Pyrophosphate; Water; cis-Vaccenoyl-CoA

Summary
Cardiolipin (CL) is an important component of the inner mitochondrial membrane where it constitutes about 20% of the total lipid composition. It is essential for the optimal function of numerous enzymes that are involved in mitochondrial energy metabolism (Wikipedia). Cardiolipin biosynthesis occurs mainly in the mitochondria, but there also exists an alternative synthesis route for CDP-diacylglycerol that takes place in the endoplasmic reticulum. This second route may supplement this pathway. All membrane-localized enzymes are coloured dark green in the image. First, dihydroxyacetone phosphate (or glycerone phosphate) from glycolysis is used by the cytosolic enzyme glycerol-3-phosphate dehydrogenase [NAD(+)] to synthesize sn-glycerol 3-phosphate. Second, the mitochondrial outer membrane enzyme glycerol-3-phosphate acyltransferase esterifies an acyl-group to the sn-1 position of sn-glycerol 3-phosphate to form 1-acyl-sn-glycerol 3-phosphate (lysophosphatidic acid or LPA). Third, the enzyme 1-acyl-sn-glycerol-3-phosphate acyltransferase converts LPA into phosphatidic acid (PA or 1,2-diacyl-sn-glycerol 3-phosphate) by esterifying an acyl-group to the sn-2 position of the glycerol backbone. PA is then transferred to the inner mitochondrial membrane to continue cardiolipin synthesis. Fourth, magnesium-dependent phosphatidate cytidylyltransferase catalyzes the conversion of PA into CDP-diacylglycerol. Fifth, CDP-diacylglycerol--glycerol-3-phosphate 3-phosphatidyltransferase synthesizes phosphatidylglycerophosphate (PGP). Sixth, phosphatidylglycerophosphatase and protein-tyrosine phosphatase dephosphorylates PGP to form phosphatidylglycerol (PG). Last, cardiolipin synthase catalyzes the synthesis of cardiolipin by transferring a phosphatidyl group from a second CDP-diacylglycerol to PG. It requires a divalent metal cation cofactor.

References
PMID 15057822, PMID 22673903, PMID 15489334, PMID 15632090